KBase model GCF_001263175.1: Tryptophan metabolism
Organism: Vulgatibacter incomptus
4 reactions and 3 genes.
The model file names no subsystems; reactions are grouped by the subsystem or pathway that their identifiers have in BiGG, VMH, KEGG or MetaCyc, so a group may be only a fragment of its pathway.

reaction | equation | compartment | EC | gene rule | PMID
3-Hydroxy-L-kynurenine hydrolase | H2O + 3-Hydroxy-L-kynurenine -> L-Alanine + H+ + 3-Hydroxyanthranilate | cytosol | 3.7.1.3 | AKJ08_RS10300 | -
L-Kynurenine hydrolase | L-Alanine + H+ + Anthranilate -> H2O + L-Kynurenine | cytosol | 3.7.1.3 | - | -
N-Formyl-L-kynurenine amidohydrolase | Formate + H+ + L-Kynurenine -> H2O + N-Formylkynurenine | cytosol | 3.5.1.9 | - | -
L-tryptophan:oxygen 2,3-oxidoreductase (decyclizing) | O2 + L-Tryptophan <-> N-Formylkynurenine | cytosol | 1.13.11.11, 1.13.11.52 | AKJ08_RS12530 and AKJ08_RS09830 | -

Genes: AKJ08_RS10300, AKJ08_RS12530, AKJ08_RS09830